# Cardiolipin Biosynthesis CL(i-12:0/i-20:0/a-21:0/i-19:0) (SMP0053731, PW054639)

Organism: Homo sapiens
Category: Disease

## Description
Cardiolipin (CL) is an important component of the inner mitochondrial membrane where it constitutes about 20% of the total lipid composition. It is essential for the optimal function of numerous enzymes that are involved in mitochondrial energy metabolism. (Wikipedia) Cardiolipin biosynthesis occurs mainly in the mitochondria, but there also exists an alternative synthesis route for CDP-diacylglycerol that takes place in the endoplasmic reticulum. This second route may supplement this pathway. All membrane-localized enzymes are coloured dark green in the image. First, dihydroxyacetone phosphate (or glycerone phosphate) from glycolysis is used by the cytosolic enzyme glycerol-3-phosphate dehydrogenase [NAD(+)] to synthesize sn-glycerol 3-phosphate. Second, the mitochondrial outer membrane enzyme glycerol-3-phosphate acyltransferase esterifies an acyl-group to the sn-1 position of sn-glycerol 3-phosphate to form 1-acyl-sn-glycerol 3-phosphate (lysophosphatidic acid or LPA). Third, the enzyme 1-acyl-sn-glycerol-3-phosphate acyltransferase converts LPA into phosphatidic acid (PA or 1,2-diacyl-sn-glycerol 3-phosphate) by esterifying an acyl-group to the sn-2 position of the glycerol backbone. PA is then transferred to the inner mitochondrial membrane to continue cardiolipin synthesis. Fourth, magnesium-dependent phosphatidate cytidylyltransferase catalyzes the conversion of PA into CDP-diacylglycerol. Fifth, CDP-diacylglycerol--glycerol-3-phosphate 3-phosphatidyltransferase synthesizes phosphatidylglycerophosphate (PGP). Sixth, phosphatidylglycerophosphatase and protein-tyrosine phosphatase dephosphorylates PGP to form phosphatidylglycerol (PG). Last, cardiolipin synthase catalyzes the synthesis of cardiolipin by transferring a phosphatidyl group from a second CDP-diacylglycerol to PG. It requires a divalent metal cation cofactor. Newly synthesized cardiolipins undergo remodeling, a process carried out by the enzyme tafazzin. A mutated tafazzin gene disrupts this post-synthetic remodeling and causes Barth syndrome (BTHS), an X-linked human disease (PMID: 16973164). BTHS patients seem to lack acyl specificity and consequently, many potential cardiolipin species can exist (PMID: 16226238).

## Proteins
Phosphatidate cytidylyltransferase 2 (CDS2, O95674); Cardiolipin synthase (CRLS1, Q9UJA2); CDP-diacylglycerol--glycerol-3-phosphate 3-phosphatidyltransferase, mitochondrial (PGS1, Q32NB8); Glycerol-3-phosphate acyltransferase 1, mitochondrial (GPAM, Q9HCL2); Glycerol-3-phosphate dehydrogenase [NAD(+)], cytoplasmic (GPD1, P21695); Phosphatidylglycerophosphatase and protein-tyrosine phosphatase 1 (PTPMT1, Q8WUK0); 1-acyl-sn-glycerol-3-phosphate acyltransferase epsilon (AGPAT5, Q9NUQ2)

## Metabolites
CDP-DG(a-21:0/i-19:0); CDP-DG(i-12:0/i-20:0); CL(i-12:0/i-20:0/a-21:0/i-19:0); Coenzyme A; Cytidine monophosphate; Cytidine triphosphate; Dihydroxyacetone phosphate; Glycerol 3-phosphate; Hydrogen Ion; Isododecanoyl-CoA; Isoeicosanoyl-CoA; LPA(i-12:0/0:0); NAD; NADH; PA(i-12:0/i-20:0); PG(i-12:0/i-20:0); PGP(i-12:0/i-20:0); Phosphate; Pyrophosphate; Water

## Reactions
1. NADH + Dihydroxyacetone phosphate + Hydrogen Ion => NAD + Glycerol 3-phosphate; catalysed by Glycerol-3-phosphate dehydrogenase [NAD(+)], cytoplasmic (GPD1)
2. Isododecanoyl-CoA + Glycerol 3-phosphate => Coenzyme A + LPA(i-12:0/0:0); catalysed by Glycerol-3-phosphate acyltransferase 1, mitochondrial (GPAM)
3. LPA(i-12:0/0:0) + Isoeicosanoyl-CoA => Coenzyme A + PA(i-12:0/i-20:0); catalysed by 1-acyl-sn-glycerol-3-phosphate acyltransferase epsilon (AGPAT5)
4. Cytidine triphosphate + PA(i-12:0/i-20:0) => CDP-DG(i-12:0/i-20:0) + Pyrophosphate; catalysed by Phosphatidate cytidylyltransferase 2 (CDS2); EC 2.7.7.41
5. CDP-DG(i-12:0/i-20:0) + Glycerol 3-phosphate => Cytidine monophosphate + PGP(i-12:0/i-20:0); catalysed by CDP-diacylglycerol--glycerol-3-phosphate 3-phosphatidyltransferase, mitochondrial (PGS1); EC 2.7.8.5
6. Water + PGP(i-12:0/i-20:0) => Phosphate + PG(i-12:0/i-20:0); catalysed by Phosphatidylglycerophosphatase and protein-tyrosine phosphatase 1 (PTPMT1)
7. CDP-DG(a-21:0/i-19:0) + PG(i-12:0/i-20:0) => Cytidine monophosphate + CL(i-12:0/i-20:0/a-21:0/i-19:0); catalysed by Cardiolipin synthase (CRLS1)

## Linked pathways
Glycolysis via Dihydroxyacetone phosphate

## References
PMID 16678169, PMID 21173190, PMID 22409430, PMID 18238778, PMID 16460752, PMID 24549054, PMID 7772607, PMID 14702039, PMID 17974005